One subsystem of Pseudomonas putida KT2440 (brsynth/rptools), a genome-scale metabolic model of Pseudomonas putida KT2440: 14 reactions and 12 genes.

1. RA7908584, EC 4.1.1.37
   4 H(+) + uroporphyrinogen I → 4 CO2 + coproporphyrinogen I  (cytoplasm)
   Genes: DCUP_PSEPK
   Rhea 31239, 31240; KEGG R04972; MetaNetX MNXR105141

2. R1D4F4F2, EC 1.2.1.70
   H(+) + NADPH + Glu-tRNA(Glu) → (S)-4-amino-5-oxopentanoate + NADP(+) + tRNA(Glu)  (cytoplasm)
   Genes: HEM1_PSEPK
   KEGG R04109; MetaNetX MNXR100294

3. R8B9B0F03, EC 5.4.3.8
   (S)-4-amino-5-oxopentanoate → 5-aminolevulinate  (cytoplasm)
   Genes: GSA_PSEPK
   Rhea 14265, 14266; KEGG R02272; MetaNetX MNXR99850

4. RBC32739D, EC 4.2.1.24
   2 5-aminolevulinate → H(+) + 2 H2O + porphobilinogen  (cytoplasm)
   Genes: Q88HN1_PSEPK or Q88IT6_PSEPK
   Rhea 24064, 24065; KEGG R00036; MetaNetX MNXR103095

5. R1F7067FD, EC 2.5.1.61, 4.3.1.8
   H2O + 4 porphobilinogen → 4 NH4(+) + preuroporphyrinogen(8-)  (cytoplasm)
   Genes: HEM3_PSEPK
   Rhea 13185, 13186; KEGG R00084; MetaNetX MNXR100658

6. R40D1D1F, EC 4.2.1.75
   preuroporphyrinogen(8-) → H2O + uroporphyrinogen III  (cytoplasm)
   Genes: Q88RE4_PSEPK
   Rhea 18965, 18966; KEGG R03165; MetaNetX MNXR105139

7. R4799A1CC, EC 4.1.1.37
   4 H(+) + uroporphyrinogen III → 4 CO2 + coproporphyrinogen III  (cytoplasm)
   Genes: DCUP_PSEPK
   Rhea 19865, 19866; KEGG R03197; MetaNetX MNXR105140

8. R8C29940F, EC 1.3.98.3, 1.3.99.22
   2 S-adenosyl-L-methionine + coproporphyrinogen III → 2 CO2 + 2 5'-deoxyadenosine + protoporphyrinogen IX + 2 L-methionine  (cytoplasm)
   Genes: Q88F35_PSEPK
   Rhea 15425, 15426; KEGG R06895; MetaNetX MNXR96881

9. R585D4905, EC 1.3.3.4
   2 protoporphyrinogen IX + 3 O2 → 6 H2O + 2 protoporphyrin IX  (cytoplasm)
   MetaNetX MNXR103128

10. RE7CA1416, EC 1.3.3.3
   2 H(+) + O2 + coproporphyrinogen III → 2 CO2 + 2 H2O + protoporphyrinogen IX  (cytoplasm)
   Genes: HEM6_PSEPK
   Rhea 18257, 18258; KEGG R03220; MetaNetX MNXR96880

11. RC2158FA0, EC 2.1.1.107
   2 S-adenosyl-L-methionine + uroporphyrinogen III → H(+) + 2 S-adenosyl-L-homocysteine + precorrin-2  (cytoplasm)
   Genes: CYSG_PSEPK or Q88L45_PSEPK
   Rhea 32459, 32460; KEGG R03194; MetaNetX MNXR105137

12. RC5502FE5, EC 1.3.1.76
   precorrin-2 + NAD(+) → 2 H(+) + NADH + sirohydrochlorin  (cytoplasm)
   Genes: CYSG_PSEPK
   Rhea 15613, 15614; KEGG R03947; MetaNetX MNXR104373

13. RA52020E4, EC 4.99.1.4
   Fe(2+) + sirohydrochlorin → 2 H(+) + siroheme  (cytoplasm)
   Genes: CYSG_PSEPK
   Rhea 24360, 24361; KEGG R02864; MetaNetX MNXR104375

14. RB9D38C7E, EC 6.1.1.17, 6.1.1.24
   ATP + L-glutamate + tRNA(Glu) → diphosphate + AMP + Glu-tRNA(Glu)  (cytoplasm)
   Genes: SYE_PSEPK
   KEGG R05578; MetaNetX MNXR100295

Subsystem: seed:Heme and Siroheme Biosynthesis/Uroporphyrinogen III to Heme